Lactobacillus intestinalis DSM 6629 (Tjmoutinho/Lactobacillus): Glycerophospholipid metabolism
Organism: Lactobacillus intestinalis DSM 6629
8 reactions and 7 genes.
The model file names no subsystems; reactions are grouped by the subsystem or pathway that their identifiers have in BiGG, VMH, KEGG or MetaCyc, so a group may be only a fragment of its pathway.

1. sn-Glycero-3-phosphocholine glycerophosphohydrolase (rxn00758_c), EC 3.1.4.2, 3.1.4.46
   H2O + Glycerophosphocholine → H+ + Glycerol-3-phosphate + Choline  (cytosol)
   Genes: 1423761_._3_._peg_._1147 or 1423761_._3_._peg_._251

2. sn-Glycerol-3-phosphate:NADP+ 2-oxidoreductase (rxn00612_c), EC 1.1.1.94
   NADP + Glycerol-3-phosphate ⇌ NADPH + H+ + Glycerone-phosphate  (cytosol)
   Genes: 1423761_._3_._peg_._1791 or 1423761_._3_._peg_._1791

3. sn-Glycerol-3-phosphate:NAD+ 2-oxidoreductase (rxn00611_c), EC 1.1.1.8, 1.1.1.94
   NAD + Glycerol-3-phosphate ⇌ NADH + H+ + Glycerone-phosphate  (cytosol)
   Genes: 1423761_._3_._peg_._1791 or 1423761_._3_._peg_._1791

4. CTP:sn-glycerol-3-phosphate cytidylyltransferase (rxn00621_c), EC 2.7.7.39
   CTP + Glycerol-3-phosphate ⇌ PPi + CDPglycerol  (cytosol)
   Genes: 1423761_._3_._peg_._1088

5. ATP:choline phosphotransferase (rxn00751_c), EC 2.7.1.32
   ATP + Choline ⇌ ADP + H+ + Phosphocholine  (cytosol)
   Genes: 1423761_._3_._peg_._102

6. CTP:ethanolamine-phosphate cytidylyltransferase (rxn01479_c), EC 2.7.7.14
   CTP + Phosphoethanolamine ⇌ PPi + CDPethanolamine  (cytosol)
   Genes: 1423761_._3_._peg_._910

7. sn-Glycero-3-phosphoethanolamine glycerophosphohydrolase (rxn01073_c), EC 3.1.4.2, 3.1.4.46
   H2O + Glycerophosphoethanolamine → H+ + Glycerol-3-phosphate + Aminoethanol  (cytosol)
   Genes: 1423761_._3_._peg_._1147 or 1423761_._3_._peg_._251

8. ethanolamine ammonia-lyase (acetaldehyde-forming) (rxn00539_c), EC 4.3.1.7
   Aminoethanol → NH3 + Acetaldehyde  (cytosol)
   Genes: 1423761_._3_._peg_._1254